A KEGG organism pathway
Organism: Furfurilactobacillus rossiae (Prokaryotes > Bacteria > Bacilli > Furfurilactobacillus)
The steps and any description are KEGG's general ones. This genome's genes are matched to them by orthology.
Only part of this genome's gene assignments is listed here.

Reaction sequence 1
1. GTP <=> 2,5-Diamino-6-(5-phospho-D-ribosylamino)pyrimidin-4(3H)-one. GTP + 4 H2O <=> Formate + 2,5-Diamino-6-(5-phospho-D-ribosylamino)pyrimidin-4(3H)-one + 2 Orthophosphate (R00425, EC 3.5.4.25). Catalysed by 3,4-dihydroxy 2-butanone 4-phosphate synthase / GTP cyclohydrolase II: LROSL1_0120.
2. 2,5-Diamino-6-(5-phospho-D-ribosylamino)pyrimidin-4(3H)-one <=> 5-Amino-6-(5'-phosphoribosylamino)uracil. 2,5-Diamino-6-(5-phospho-D-ribosylamino)pyrimidin-4(3H)-one + H2O <=> 5-Amino-6-(5'-phosphoribosylamino)uracil + Ammonia (R03459, EC 3.5.4.26). Catalysed by diaminohydroxyphosphoribosylaminopyrimidine deaminase / 5-amino-6-(5-phosphoribosylamino)uracil reductase: LROSL1_0118.
3. 5-Amino-6-(5'-phosphoribosylamino)uracil <=> 5-Amino-6-(5'-phospho-D-ribitylamino)uracil. 5-Amino-6-(5'-phospho-D-ribitylamino)uracil + NADP+ <=> 5-Amino-6-(5'-phosphoribosylamino)uracil + NADPH + H+ (R03458, EC 1.1.1.193). Catalysed by diaminohydroxyphosphoribosylaminopyrimidine deaminase / 5-amino-6-(5-phosphoribosylamino)uracil reductase: LROSL1_0118.
4. 5-Amino-6-(5'-phospho-D-ribitylamino)uracil <=> 5-Amino-6-(1-D-ribitylamino)uracil. 5-Amino-6-(5'-phospho-D-ribitylamino)uracil + H2O <=> 5-Amino-6-(1-D-ribitylamino)uracil + Orthophosphate (R07280, EC 3.1.3.104). Catalysed by 5-amino-6-(5-phospho-D-ribitylamino)uracil phosphatase: LROSL1_1226.
5. New starting compound: D-Ribulose 5-phosphate <=> L-3,4-Dihydroxybutan-2-one 4-phosphate. D-Ribulose 5-phosphate <=> L-3,4-Dihydroxybutan-2-one 4-phosphate + Formate (R07281, EC 4.1.99.12). Catalysed by 3,4-dihydroxy 2-butanone 4-phosphate synthase / GTP cyclohydrolase II: LROSL1_0120.
6. 5-Amino-6-(1-D-ribitylamino)uracil + L-3,4-Dihydroxybutan-2-one 4-phosphate <=> 6,7-Dimethyl-8-(D-ribityl)lumazine. 5-Amino-6-(1-D-ribitylamino)uracil + L-3,4-Dihydroxybutan-2-one 4-phosphate <=> 6,7-Dimethyl-8-(D-ribityl)lumazine + 2 H2O + Orthophosphate (R04457, EC 2.5.1.78). Catalysed by 6,7-dimethyl-8-ribityllumazine synthase: LROSL1_0121.
7. 6,7-Dimethyl-8-(D-ribityl)lumazine <=> Riboflavin. 2 6,7-Dimethyl-8-(D-ribityl)lumazine <=> Riboflavin + 5-Amino-6-(1-D-ribitylamino)uracil (R00066, EC 2.5.1.9). Catalysed by riboflavin synthase: LROSL1_0119.
8. Riboflavin <=> FMN. ATP + Riboflavin <=> ADP + FMN (R00549, EC 2.7.1.26). Catalysed by riboflavin kinase / FMN adenylyltransferase: LROSL1_1386.
9. FMN <=> FAD. ATP + FMN <=> Diphosphate + FAD (R00161, EC 2.7.7.2). Catalysed by riboflavin kinase / FMN adenylyltransferase: LROSL1_1386.

Reaction sequence 2
1. Dimethylallyl diphosphate + Isopentenyl diphosphate <=> Geranyl diphosphate. Dimethylallyl diphosphate + Isopentenyl diphosphate <=> Diphosphate + Geranyl diphosphate (R01658, EC 2.5.1.1). Catalysed by geranylgeranyl diphosphate synthase, type II: LROSL1_1122.
2. Geranyl diphosphate + Isopentenyl diphosphate <=> trans,trans-Farnesyl diphosphate. Geranyl diphosphate + Isopentenyl diphosphate <=> Diphosphate + trans,trans-Farnesyl diphosphate (R02003, EC 2.5.1.10). Catalysed by geranylgeranyl diphosphate synthase, type II: LROSL1_1122.
3. trans,trans-Farnesyl diphosphate + Isopentenyl diphosphate <=> Geranylgeranyl diphosphate. trans,trans-Farnesyl diphosphate + Isopentenyl diphosphate <=> Diphosphate + Geranylgeranyl diphosphate (R02061, EC 2.5.1.29). Catalysed by geranylgeranyl diphosphate synthase, type II: LROSL1_1122.

Reaction sequence 3
1. L-Serine <=> O-Acetyl-L-serine. L-Serine + Acetyl-CoA <=> O-Acetyl-L-serine + CoA (R00586, EC 2.3.1.30). Catalysed by serine O-acetyltransferase: LROSL1_0388, LROSL1_2464.
2. O-Acetyl-L-serine + Hydrogen sulfide <=> L-Cysteine. O-Acetyl-L-serine + Hydrogen sulfide <=> L-Cysteine + Acetate (R00897, EC 2.5.1.47). Catalysed by cysteine synthase: LROSL1_0389.

Reaction sequence 4 (genes listed for only part of it)
1. L-Aspartate <=> 4-Phospho-L-aspartate. ATP + L-Aspartate <=> ADP + 4-Phospho-L-aspartate (R00480, EC 2.7.2.4). Catalysed by aspartate kinase: LROSL1_2374.
2. 4-Phospho-L-aspartate <=> L-Aspartate 4-semialdehyde. L-Aspartate 4-semialdehyde + Orthophosphate + NADP+ <=> 4-Phospho-L-aspartate + NADPH + H+ (R02291, EC 1.2.1.11). Catalysed by aspartate-semialdehyde dehydrogenase: LROSL1_2367.
3. L-Aspartate 4-semialdehyde <=> (2S,4S)-4-Hydroxy-2,3,4,5-tetrahydrodipicolinate. L-Aspartate 4-semialdehyde + Pyruvate <=> (2S,4S)-4-Hydroxy-2,3,4,5-tetrahydrodipicolinate + H2O (R10147, EC 4.3.3.7). Catalysed by 4-hydroxy-tetrahydrodipicolinate synthase: LROSL1_2370.
4. (2S,4S)-4-Hydroxy-2,3,4,5-tetrahydrodipicolinate <=> 2,3,4,5-Tetrahydrodipicolinate. 2,3,4,5-Tetrahydrodipicolinate + NAD+ + H2O <=> (2S,4S)-4-Hydroxy-2,3,4,5-tetrahydrodipicolinate + NADH + H+ (R04198, EC 1.17.1.8). Catalysed by 4-hydroxy-tetrahydrodipicolinate reductase: LROSL1_2369. Alternatively: 2,3,4,5-Tetrahydrodipicolinate + NADP+ + H2O <=> (2S,4S)-4-Hydroxy-2,3,4,5-tetrahydrodipicolinate + NADPH + H+ (R04199, EC 1.17.1.8). Catalysed by 4-hydroxy-tetrahydrodipicolinate reductase: LROSL1_2369.
5. 2,3,4,5-Tetrahydrodipicolinate <=> LL-2,6-Diaminoheptanedioate. Reaction R07613.
6. LL-2,6-Diaminoheptanedioate <=> meso-2,6-Diaminoheptanedioate (R02735, EC 5.1.1.7). Catalysed by diaminopimelate epimerase: LROSL1_2375.
7. meso-2,6-Diaminoheptanedioate <=> L-Lysine. meso-2,6-Diaminoheptanedioate <=> L-Lysine + CO2 (R00451, EC 4.1.1.20). Catalysed by diaminopimelate decarboxylase: LROSL1_2373.

Reaction sequence 5 (genes listed for only part of it)
1. L-Glutamyl-tRNA(Glu) <=> (S)-4-Amino-5-oxopentanoate. L-Glutamyl-tRNA(Glu) + NADPH + H+ <=> (S)-4-Amino-5-oxopentanoate + tRNA(Glu) + NADP+ (R04109, EC 1.2.1.70). Catalysed by glutamyl-tRNA reductase: LROSL1_1589.
2. (S)-4-Amino-5-oxopentanoate <=> 5-Aminolevulinate. 5-Aminolevulinate <=> (S)-4-Amino-5-oxopentanoate (R02272, EC 5.4.3.8). Catalysed by glutamate-1-semialdehyde 2,1-aminomutase: LROSL1_1586.
3. 5-Aminolevulinate <=> Porphobilinogen. 2 5-Aminolevulinate <=> Porphobilinogen + 2 H2O (R00036, EC 4.2.1.24). Catalysed by porphobilinogen synthase: LROSL1_1587.
4. Porphobilinogen <=> Hydroxymethylbilane. 4 Porphobilinogen + H2O <=> Hydroxymethylbilane + 4 Ammonia (R00084, EC 2.5.1.61). Catalysed by hydroxymethylbilane synthase: LROSL1_1588.
5. Hydroxymethylbilane <=> Uroporphyrinogen III. Hydroxymethylbilane <=> Uroporphyrinogen III + H2O (R03165, EC 4.2.1.75). Catalysed by uroporphyrinogen III methyltransferase / synthase: LROSL1_1598.
6. Uroporphyrinogen III <=> Precorrin 2. 2 S-Adenosyl-L-methionine + Uroporphyrinogen III <=> 2 S-Adenosyl-L-homocysteine + Precorrin 2 (R03194, EC 2.1.1.107). Catalysed by uroporphyrinogen III methyltransferase / synthase: LROSL1_1598.
7. Precorrin 2 <=> Sirohydrochlorin. Precorrin 2 + NAD+ <=> Sirohydrochlorin + NADH + H+ (R03947, EC 1.3.1.76). Catalysed by precorrin-2 dehydrogenase: LROSL1_1590.
8. Sirohydrochlorin <=> Siroheme. Reaction R02864.

Reaction sequence 6 (genes listed for only part of it)
1. Acetyl-CoA <=> Acetoacetyl-CoA. 2 Acetyl-CoA <=> CoA + Acetoacetyl-CoA (R00238, EC 2.3.1.9). Catalysed by acetyl-CoA C-acetyltransferase: LROSL1_2351.
2. Acetoacetyl-CoA + Acetyl-CoA <=> (S)-3-Hydroxy-3-methylglutaryl-CoA. (S)-3-Hydroxy-3-methylglutaryl-CoA + CoA <=> Acetyl-CoA + H2O + Acetoacetyl-CoA (R01978, EC 2.3.3.10). Catalysed by hydroxymethylglutaryl-CoA synthase: LROSL1_1416.
3. (S)-3-Hydroxy-3-methylglutaryl-CoA <=> (R)-Mevalonate. Reaction R02082.
4. (R)-Mevalonate <=> (R)-5-Phosphomevalonate. ATP + (R)-Mevalonate <=> ADP + (R)-5-Phosphomevalonate (R02245, EC 2.7.1.36). Catalysed by mevalonate kinase: LROSL1_1231.
5. (R)-5-Phosphomevalonate <=> (R)-5-Diphosphomevalonate. ATP + (R)-5-Phosphomevalonate <=> ADP + (R)-5-Diphosphomevalonate (R03245, EC 2.7.4.2). Catalysed by phosphomevalonate kinase: LROSL1_1229.
6. (R)-5-Diphosphomevalonate <=> Isopentenyl diphosphate. ATP + (R)-5-Diphosphomevalonate <=> ADP + Orthophosphate + Isopentenyl diphosphate + CO2 (R01121, EC 4.1.1.33). Catalysed by diphosphomevalonate decarboxylase: LROSL1_1230.
7. Isopentenyl diphosphate <=> Dimethylallyl diphosphate (R01123, EC 5.3.3.2). Catalysed by isopentenyl-diphosphate Delta-isomerase: LROSL1_1228.

Reaction sequence 7 (genes listed for only part of it)
1. Ammonia <=> L-Glutamine. ATP + L-Glutamate + Ammonia <=> ADP + Orthophosphate + L-Glutamine (R00253, EC 6.3.1.2). Catalysed by glutamine synthetase: LROSL1_1105.
2. L-Glutamine <=> Carbamoyl phosphate. 2 ATP + L-Glutamine + HCO3- + H2O <=> 2 ADP + Orthophosphate + L-Glutamate + Carbamoyl phosphate (R00575, EC 6.3.5.5). Catalysed by carbamoyl-phosphate synthase large subunit: LROSL1_0099, LROSL1_1250; carbamoyl-phosphate synthase small subunit: LROSL1_0098, LROSL1_1249.
3. Carbamoyl phosphate <=> L-Citrulline. Carbamoyl phosphate + L-Ornithine <=> Orthophosphate + L-Citrulline (R01398, EC 2.1.3.3). Catalysed by ornithine carbamoyltransferase: LROSL1_1535.
4. L-Citrulline <=> N-(L-Arginino)succinate. Reaction R01954.
5. N-(L-Arginino)succinate <=> L-Arginine. Reaction R01086.
6. L-Arginine <=> CO2 + Ammonia. Reaction R13308.

Further reactions
* (S)-3-Hydroxy-3-methylglutaryl-CoA <=> (R)-Mevalonate. (R)-Mevalonate + CoA + 2 NAD+ <=> (S)-3-Hydroxy-3-methylglutaryl-CoA + 2 NADH + 2 H+ (R02081, EC 1.1.1.88). Catalysed by hydroxymethylglutaryl-CoA reductase: LROSL1_0677.
* Pyruvate <=> (S)-2-Acetolactate. (S)-2-Acetolactate + CO2 <=> 2 Pyruvate (R00226, EC 2.2.1.6). Catalysed by acetolactate synthase I/II/III large subunit: LROSL1_1648.
* 2-Oxobutanoate <=> (S)-2-Aceto-2-hydroxybutanoate. Pyruvate + 2-Oxobutanoate <=> (S)-2-Aceto-2-hydroxybutanoate + CO2 (R08648, EC 2.2.1.6). Catalysed by acetolactate synthase I/II/III large subunit: LROSL1_1648.
* L-Histidinol phosphate <=> L-Histidinol. L-Histidinol phosphate + H2O <=> L-Histidinol + Orthophosphate (R03013, EC 3.1.3.15). Catalysed by histidinol-phosphatase (PHP family): LROSL1_0296.
* Glycolate + Oxygen <=> Glyoxylate + Hydrogen peroxide (R00475, EC 1.1.3.15). Catalysed by glycolate dehydrogenase FAD-linked subunit: LROSL1_0202.
* Glyoxylate + L-Glutamate <=> 2-Oxoglutarate + Glycine. Glycine + 2-Oxoglutarate <=> Glyoxylate + L-Glutamate (R00372, EC 2.6.1.-). Catalysed by 2-aminoadipate transaminase: LROSL1_2198.
* Glycine <=> L-Serine. 5,10-Methylenetetrahydrofolate + Glycine + H2O <=> Tetrahydrofolate + L-Serine (R00945, EC 2.1.2.1). Catalysed by glycine hydroxymethyltransferase: LROSL1_1818.
* Glycine <=> Ammonia. Glycine + Tetrahydrofolate + NAD+ <=> 5,10-Methylenetetrahydrofolate + Ammonia + CO2 + NADH + H+ (R01221, EC 1.4.1.27). Catalysed by dihydrolipoyl dehydrogenase: LROSL1_1453.
* 1,4-Dihydroxy-2-naphthoate + all-trans-Polyprenyl diphosphate <=> Demethylmenaquinol. all-trans-Polyprenyl diphosphate + 1,4-Dihydroxy-2-naphthoate <=> Demethylmenaquinol + Diphosphate + CO2 (R10757, EC 2.5.1.74). Catalysed by 1,4-dihydroxy-2-naphthoate polyprenyltransferase: LROSL1_0850, LROSL1_1931.
* Demethylmenaquinol <=> Menaquinol. Demethylmenaquinol + S-Adenosyl-L-methionine <=> Menaquinol + S-Adenosyl-L-homocysteine (R09736, EC 2.1.1.163). Catalysed by demethylmenaquinone methyltransferase / 2-methoxy-6-polyprenyl-1,4-benzoquinol methylase: LROSL1_0398.
* 2-Methoxy-6-all-trans-polyprenyl-1,4-benzoquinol <=> 5-Methoxy-2-methyl-3-(all-trans-polyprenyl)benzene-1,4-diol. S-Adenosyl-L-methionine + 2-Methoxy-6-all-trans-polyprenyl-1,4-benzoquinol <=> S-Adenosyl-L-homocysteine + 5-Methoxy-2-methyl-3-(all-trans-polyprenyl)benzene-1,4-diol (R09737, EC 2.1.1.201). Catalysed by demethylmenaquinone methyltransferase / 2-methoxy-6-polyprenyl-1,4-benzoquinol methylase: LROSL1_0398.
* D-Fructose 6-phosphate <=> D-Mannose 6-phosphate. D-Mannose 6-phosphate <=> D-Fructose 6-phosphate (R00772, EC 5.3.1.8). Catalysed by mannose-6-phosphate isomerase: LROSL1_1828.
* 4-(Cytidine 5'-diphospho)-2-C-methyl-D-erythritol <=> 2-Phospho-4-(cytidine 5'-diphospho)-2-C-methyl-D-erythritol. 4-(Cytidine 5'-diphospho)-2-C-methyl-D-erythritol + ATP <=> 2-Phospho-4-(cytidine 5'-diphospho)-2-C-methyl-D-erythritol + ADP (R05634, EC 2.7.1.148). Catalysed by 4-diphosphocytidyl-2-C-methyl-D-erythritol kinase: LROSL1_0687.
* L-Methionine <=> S-Adenosyl-L-methionine. Orthophosphate + Diphosphate + S-Adenosyl-L-methionine <=> ATP + L-Methionine + H2O (R00177, EC 2.5.1.6). Catalysed by S-adenosylmethionine synthetase: LROSL1_0968.
* 3-Dehydroquinate <=> 3-Dehydroshikimate. 3-Dehydroquinate <=> 3-Dehydroshikimate + H2O (R03084, EC 4.2.1.10). Catalysed by 3-dehydroquinate dehydratase I: LROSL1_0219.
* N-(5-Phospho-D-ribosyl)anthranilate <=> 1-(2-Carboxyphenylamino)-1-deoxy-D-ribulose 5-phosphate (R03509, EC 5.3.1.24). Catalysed by phosphoribosylanthranilate isomerase: LROSL1_0327.
* L-Glutamate + L-Cysteine => gamma-L-Glutamyl-L-cysteine. ATP + L-Glutamate + L-Cysteine <=> ADP + Orthophosphate + gamma-L-Glutamyl-L-cysteine (R00894, EC 6.3.2.2). Catalysed by glutamate---cysteine ligase: LROSL1_1261.
* trans,trans-Farnesyl diphosphate <=> di-trans,poly-cis-Undecaprenyl diphosphate. trans,trans-Farnesyl diphosphate + 8 Isopentenyl diphosphate <=> di-trans,poly-cis-Undecaprenyl diphosphate + 8 Diphosphate (R06447, EC 2.5.1.31). Catalysed by undecaprenyl diphosphate synthase: LROSL1_1399.
* cis-beta-D-Glucosyl-2-hydroxycinnamate <=> cis-2-Hydroxycinnamate. cis-beta-D-Glucosyl-2-hydroxycinnamate + H2O <=> cis-2-Hydroxycinnamate + D-Glucose (R04998, EC 3.2.1.21). Catalysed by beta-glucosidase: LROSL1_1272.
* Malonyl-CoA <=> Dodecanoyl-[acyl-carrier protein]. Malonyl-CoA + Acetyl-CoA <=> Dodecanoyl-[acyl-carrier protein] (R11671). Catalysed by 3-oxoacyl-[acyl-carrier protein] reductase: LROSL1_0019.
* Pyruvate <=> Phosphoenolpyruvate. ATP + Pyruvate <=> ADP + Phosphoenolpyruvate (R00200, EC 2.7.1.40). Catalysed by pyruvate kinase: LROSL1_1346.
* Pyruvate <=> Acetyl-CoA. Pyruvate + CoA + NAD+ <=> Acetyl-CoA + CO2 + NADH + H+ (R00209, EC 1.2.1.104). Catalysed by pyruvate dehydrogenase E1 component subunit alpha: LROSL1_1456; pyruvate dehydrogenase E1 component subunit beta: LROSL1_1455; dihydrolipoyl dehydrogenase: LROSL1_1453; pyruvate dehydrogenase E2 component (dihydrolipoyllysine-residue acetyltransferase): LROSL1_1454.
* Dimethylallyl diphosphate <=> tRNA containing 6-isopentenyladenosine. Dimethylallyl diphosphate + tRNA adenine <=> Diphosphate + tRNA containing 6-isopentenyladenosine (R01122, EC 2.5.1.75). Catalysed by tRNA dimethylallyltransferase: LROSL1_1103.
* Menaquinone <=> Menaquinol. Menaquinone + H+ + NADH <=> Menaquinol + NAD+ (R02964, EC 1.6.5.2). Catalysed by NAD(P)H dehydrogenase (quinone): LROSL1_0538.
* Phylloquinol <=> Phylloquinone. Phylloquinone + NADH + H+ <=> Phylloquinol + NAD+ (R03816, EC 1.6.5.2). Catalysed by NAD(P)H dehydrogenase (quinone): LROSL1_0538.
* (S)-2-Acetolactate <=> (R)-Acetoin. (S)-2-Acetolactate <=> (R)-Acetoin + CO2 (R02948, EC 4.1.1.5). Catalysed by acetolactate decarboxylase: LROSL1_1647.
* Diacetyl <=> (S)-Acetoin. Diacetyl + NADH + H+ <=> (S)-Acetoin + NAD+ (R09078, EC 1.1.1.304). Catalysed by meso-butanediol dehydrogenase / (S,S)-butanediol dehydrogenase / diacetyl reductase: LROSL1_1889.
* 2-Oxoglutarate <=> Succinyl-CoA. 2-Oxoglutarate + CoA + NAD+ <=> Succinyl-CoA + CO2 + NADH + H+ (R08549, EC 1.2.1.105). Catalysed by dihydrolipoyl dehydrogenase: LROSL1_1453.
* 3-Phospho-D-glycerate <=> 3-Phospho-D-glyceroyl phosphate. ATP + 3-Phospho-D-glycerate <=> ADP + 3-Phospho-D-glyceroyl phosphate (R01512, EC 2.7.2.3). Catalysed by phosphoglycerate kinase: LROSL1_1886.
* 3-Phospho-D-glycerate <=> 3-Phosphonooxypyruvate. 3-Phospho-D-glycerate + NAD+ <=> 3-Phosphonooxypyruvate + NADH + H+ (R01513, EC 1.1.1.95). Catalysed by D-3-phosphoglycerate dehydrogenase / 2-oxoglutarate reductase: LROSL1_0132.
* L-Cystathionine <=> L-Homocysteine. L-Cystathionine + H2O <=> L-Homocysteine + Ammonia + Pyruvate (R01286, EC 4.4.1.13). Catalysed by cysteine-S-conjugate beta-lyase: LROSL1_1001.
* L-Homocysteine <=> L-Methionine. 5-Methyltetrahydrofolate + L-Homocysteine <=> Tetrahydrofolate + L-Methionine (R00946, EC 2.1.1.13). Catalysed by methionine synthase / methylenetetrahydrofolate reductase (NADH): LROSL1_0863.
* L-Homocysteine <=> L-Methionine. 5-Methyltetrahydropteroyltri-L-glutamate + L-Homocysteine <=> Tetrahydropteroyltri-L-glutamate + L-Methionine (R04405, EC 2.1.1.14). Catalysed by 5-methyltetrahydropteroyltriglutamate--homocysteine methyltransferase: LROSL1_0862.
* D-Glycerate <=> 2-Phospho-D-glycerate. D-Glycerate + ATP <=> 2-Phospho-D-glycerate + ADP (R08572, EC 2.7.1.165). Catalysed by glycerate 2-kinase: LROSL1_0270.
* 2-Phospho-D-glycerate <=> Phosphoenolpyruvate. 2-Phospho-D-glycerate <=> Phosphoenolpyruvate + H2O (R00658, EC 4.2.1.11). Catalysed by enolase 1/2/3: LROSL1_1884.
* 2-Phospho-D-glycerate <=> 3-Phospho-D-glycerate (R01518, EC 5.4.2.11). Catalysed by 2,3-bisphosphoglycerate-dependent phosphoglycerate mutase: LROSL1_0481, LROSL1_0763.
* Ammonia <=> Carbamoyl phosphate. ATP + Ammonia + HCO3- <=> ADP + Carbamoyl phosphate + H2O (R00150, EC 2.7.2.2). Catalysed by carbamate kinase: LROSL1_1511, LROSL1_1532.
* Ammonia <=> L-Glutamine. L-Glutamine + H2O <=> L-Glutamate + Ammonia (R00256, EC 6.3.5.5). Catalysed by carbamoyl-phosphate synthase large subunit: LROSL1_0099, LROSL1_1250; carbamoyl-phosphate synthase small subunit: LROSL1_0098, LROSL1_1249.
* L-Proline <=> (S)-1-Pyrroline-5-carboxylate. L-Proline + NAD+ <=> (S)-1-Pyrroline-5-carboxylate + NADH + H+ (R01248, EC 1.5.1.2). Catalysed by pyrroline-5-carboxylate reductase: LROSL1_0737.
* L-Proline <=> (S)-1-Pyrroline-5-carboxylate. L-Proline + NADP+ <=> (S)-1-Pyrroline-5-carboxylate + NADPH + H+ (R01251, EC 1.5.1.2). Catalysed by pyrroline-5-carboxylate reductase: LROSL1_0737.
* ATP + Glycerol <=> ADP + sn-Glycerol 3-phosphate (R00847, EC 2.7.1.30). Catalysed by glycerol kinase: LROSL1_1223, LROSL1_2340.
* Links Glycerol and Glycerone. Glycerol + NAD+ <=> Glycerone + NADH + H+ (R01034, EC 1.1.1.6). Catalysed by glycerol dehydrogenase: LROSL1_0646.
* Phosphatidate <=> CDP-diacylglycerol. CTP + Phosphatidate <=> Diphosphate + CDP-diacylglycerol (R01799, EC 2.7.7.41). Catalysed by phosphatidate cytidylyltransferase: LROSL1_1398.
* Phosphatidate <=> 1-Acyl-sn-glycerol 3-phosphate. Phosphatidate + CoA <=> 1-Acyl-sn-glycerol 3-phosphate + Acyl-CoA (R02241, EC 2.3.1.51). Catalysed by 1-acyl-sn-glycerol-3-phosphate acyltransferase: LROSL1_1407.
* 1,2-Diacyl-sn-glycerol <=> Phosphatidate. ATP + 1,2-Diacyl-sn-glycerol <=> ADP + Phosphatidate (R02240, EC 2.7.1.107). Catalysed by diacylglycerol kinase (ATP): LROSL1_0860.
* ADP <=> ATP. ATP + NDP <=> ADP + Nucleoside triphosphate (R00331, EC 2.7.4.6). Catalysed by nucleoside-diphosphate kinase: LROSL1_0616.
* L-Ornithine <=> Putrescine. L-Ornithine <=> Putrescine + CO2 (R00670, EC 4.1.1.17). Catalysed by ornithine decarboxylase: LROSL1_1485, LROSL1_1493.
* sn-Glycerol 3-phosphate <=> Glycerone phosphate. sn-Glycerol 3-phosphate + NAD+ <=> Glycerone phosphate + NADH + H+ (R00842, EC 1.1.1.94). Catalysed by glycerol-3-phosphate dehydrogenase (NAD(P)+): LROSL1_1948.
* sn-Glycerol 3-phosphate <=> Glycerone phosphate. sn-Glycerol 3-phosphate + NADP+ <=> Glycerone phosphate + NADPH + H+ (R00844, EC 1.1.1.94). Catalysed by glycerol-3-phosphate dehydrogenase (NAD(P)+): LROSL1_1948.
* sn-Glycerol 3-phosphate <=> 1-Acyl-sn-glycerol 3-phosphate. Acyl phosphate + sn-Glycerol 3-phosphate <=> 1-Acyl-sn-glycerol 3-phosphate + Orthophosphate (R12241, EC 2.3.1.275). Catalysed by acyl phosphate:glycerol-3-phosphate acyltransferase: LROSL1_1288.
* D-Ribulose 5-phosphate <=> D-Xylulose 5-phosphate (R01529, EC 5.1.3.1). Catalysed by ribulose-phosphate 3-epimerase: LROSL1_1139.
* 2-Polyprenyl-6-methoxy-1,4-benzoquinone <=> 2-Polyprenyl-3-methyl-6-methoxy-1,4-benzoquinone. 2-Polyprenyl-6-methoxy-1,4-benzoquinone + S-Adenosyl-L-methionine <=> 2-Polyprenyl-3-methyl-6-methoxy-1,4-benzoquinone + S-Adenosyl-L-homocysteine (R08774). Catalysed by demethylmenaquinone methyltransferase / 2-methoxy-6-polyprenyl-1,4-benzoquinol methylase: LROSL1_0398.
* D-Glyceraldehyde 3-phosphate <=> Glycerone phosphate (R01015, EC 5.3.1.1). Catalysed by triosephosphate isomerase (TIM): LROSL1_1885.
* D-Glyceraldehyde 3-phosphate <=> 3-Phospho-D-glyceroyl phosphate. D-Glyceraldehyde 3-phosphate + Orthophosphate + NAD+ <=> 3-Phospho-D-glyceroyl phosphate + NADH + H+ (R01061, EC 1.2.1.12). Catalysed by glyceraldehyde 3-phosphate dehydrogenase (phosphorylating): LROSL1_0411, LROSL1_0529, LROSL1_1887.
* D-Glyceraldehyde 3-phosphate + D-Fructose 6-phosphate <=> D-Erythrose 4-phosphate + D-Xylulose 5-phosphate. D-Fructose 6-phosphate + D-Glyceraldehyde 3-phosphate <=> D-Erythrose 4-phosphate + D-Xylulose 5-phosphate (R01067, EC 2.2.1.1). Catalysed by transketolase: LROSL1_0042, LROSL1_2028.
* D-Glyceraldehyde 3-phosphate + Sedoheptulose 7-phosphate <=> D-Xylulose 5-phosphate + D-Ribose 5-phosphate. Sedoheptulose 7-phosphate + D-Glyceraldehyde 3-phosphate <=> D-Ribose 5-phosphate + D-Xylulose 5-phosphate (R01641, EC 2.2.1.1). Catalysed by transketolase: LROSL1_0042, LROSL1_2028.
* D-Ribose 5-phosphate <=> 5-Phospho-alpha-D-ribose 1-diphosphate. ATP + D-Ribose 5-phosphate <=> AMP + 5-Phospho-alpha-D-ribose 1-diphosphate (R01049, EC 2.7.6.1). Catalysed by ribose-phosphate pyrophosphokinase: LROSL1_0695, LROSL1_1659.
* D-Ribose 5-phosphate <=> D-Ribulose 5-phosphate (R01056, EC 5.3.1.6). Catalysed by ribose 5-phosphate isomerase A: LROSL1_2013.
* D-Glyceraldehyde 3-phosphate + Sedoheptulose 7-phosphate <=> D-Erythrose 4-phosphate + D-Fructose 6-phosphate. Sedoheptulose 7-phosphate + D-Glyceraldehyde 3-phosphate <=> D-Erythrose 4-phosphate + D-Fructose 6-phosphate (R08575, EC 2.2.1.2). Catalysed by transaldolase: LROSL1_1644.
* L-2-Aminoadipate <=> 2-Oxoadipate. L-2-Aminoadipate + 2-Oxoglutarate <=> 2-Oxoadipate + L-Glutamate (R01939, EC 2.6.1.39). Catalysed by 2-aminoadipate transaminase: LROSL1_2198.
* 2-Oxoadipate <=> Glutaryl-CoA. 2-Oxoadipate + CoA + NAD+ <=> Glutaryl-CoA + CO2 + NADH + H+ (R01933, EC 1.2.1.-). Catalysed by dihydrolipoyl dehydrogenase: LROSL1_1453.
* L-Arginine <=> L-Citrulline. L-Arginine + H2O <=> L-Citrulline + Ammonia (R00552, EC 3.5.3.6). Catalysed by arginine deiminase: LROSL1_1536.
* Agmatine <=> N-Carbamoylputrescine. Agmatine + H2O <=> N-Carbamoylputrescine + Ammonia (R01416, EC 3.5.3.12). Catalysed by agmatine deiminase: LROSL1_1510, LROSL1_1512.
* (S)-Malate <=> Fumarate. (S)-Malate <=> Fumarate + H2O (R01082, EC 4.2.1.2). Catalysed by fumarate hydratase, class II: LROSL1_0172.
* D-Glucose 1-phosphate <=> alpha-D-Glucose 6-phosphate (R00959, EC 5.4.2.2). Catalysed by phosphoglucomutase: LROSL1_1945.
* alpha-D-Glucose 6-phosphate <=> beta-D-Glucose 6-phosphate (R02739, EC 5.3.1.9). Catalysed by glucose-6-phosphate isomerase: LROSL1_1851.
* beta-D-Glucose 6-phosphate <=> D-Glucono-1,5-lactone 6-phosphate. beta-D-Glucose 6-phosphate + NADP+ <=> D-Glucono-1,5-lactone 6-phosphate + NADPH + H+ (R02736, EC 1.1.1.363, 1.1.1.49). Catalysed by glucose-6-phosphate 1-dehydrogenase: LROSL1_0245, LROSL1_2341.
* D-Glucono-1,5-lactone 6-phosphate <=> 6-Phospho-D-gluconate. D-Glucono-1,5-lactone 6-phosphate + H2O <=> 6-Phospho-D-gluconate (R02035, EC 3.1.1.31). Catalysed by 6-phosphogluconolactonase: LROSL1_1695.
* 6-Phospho-D-gluconate <=> D-Ribulose 5-phosphate. 6-Phospho-D-gluconate + NADP+ <=> D-Ribulose 5-phosphate + CO2 + NADPH + H+ (R01528, EC 1.1.1.44). Catalysed by 6-phosphogluconate dehydrogenase: LROSL1_1650, LROSL1_2352.
* 6-Phospho-D-gluconate <=> D-Ribulose 5-phosphate. 6-Phospho-D-gluconate + NAD+ <=> D-Ribulose 5-phosphate + CO2 + NADH + H+ (R10221, EC 1.1.1.343). Catalysed by 6-phosphogluconate dehydrogenase: LROSL1_1650, LROSL1_2352.
* beta-D-Glucose 6-phosphate <=> D-Glucono-1,5-lactone 6-phosphate. beta-D-Glucose 6-phosphate + NAD+ <=> D-Glucono-1,5-lactone 6-phosphate + NADH + H+ (R10907, EC 1.1.1.363). Catalysed by glucose-6-phosphate 1-dehydrogenase: LROSL1_0245, LROSL1_2341.
* alpha-D-Glucose 6-phosphate <=> beta-D-Fructose 6-phosphate (R02740, EC 5.3.1.9). Catalysed by glucose-6-phosphate isomerase: LROSL1_1851.
* alpha-D-Glucose 6-phosphate <=> D-Fructose 6-phosphate (R13199, EC 5.3.1.9). Catalysed by glucose-6-phosphate isomerase: LROSL1_1851.
* D-Glucose 1-phosphate <=> D-Glucose 6-phosphate (R08639, EC 5.4.2.2). Catalysed by phosphoglucomutase: LROSL1_1945.
* D-Glucose 6-phosphate <=> D-Glucose. ATP + D-Glucose <=> ADP + D-Glucose 6-phosphate (R00299, EC 2.7.1.2). Catalysed by glucokinase: LROSL1_1853.
* D-Gluconic acid <=> 6-Phospho-D-gluconate. ATP + D-Gluconic acid <=> ADP + 6-Phospho-D-gluconate (R01737, EC 2.7.1.12). Catalysed by gluconokinase: LROSL1_0869.
* D-Glucose 6-phosphate <=> D-Fructose 6-phosphate (R00771, EC 5.3.1.9). Catalysed by glucose-6-phosphate isomerase: LROSL1_1851.
* 1D-myo-Inositol 3-phosphate <=> myo-Inositol. 1D-myo-Inositol 3-phosphate + H2O <=> myo-Inositol + Orthophosphate (R01187, EC 3.1.3.25). Catalysed by myo-inositol-1(or 4)-monophosphatase: LROSL1_1450, LROSL1_1552.
* myo-Inositol <=> 2,4,6/3,5-Pentahydroxycyclohexanone. myo-Inositol + NAD+ <=> 2,4,6/3,5-Pentahydroxycyclohexanone + NADH + H+ (R01183, EC 1.1.1.18). Catalysed by myo-inositol 2-dehydrogenase / D-chiro-inositol 1-dehydrogenase: LROSL1_0250, LROSL1_0252, LROSL1_0254, LROSL1_0255.
* alpha,alpha-Trehalose <=> D-Glucose. alpha,alpha-Trehalose + Orthophosphate <=> D-Glucose + beta-D-Glucose 1-phosphate (R02727, EC 2.4.1.64). Catalysed by alpha,alpha-trehalose phosphorylase: LROSL1_1906.
* Penicillin <=> 6-Aminopenicillanate. Penicillin + H2O <=> Carboxylate + 6-Aminopenicillanate (R02170, EC 3.5.1.11). Catalysed by penicillin V amidase: LROSL1_0507, LROSL1_2459.
* Aminofructose 6-phosphate <=> Iminoerythrose 4-phosphate. Aminofructose 6-phosphate + D-Ribose 5-phosphate <=> Iminoerythrose 4-phosphate + Sedoheptulose 7-phosphate (R06590, EC 2.2.1.1). Catalysed by transketolase: LROSL1_0042, LROSL1_2028.
* AMP <=> ADP. ATP + AMP <=> 2 ADP (R00127, EC 2.7.4.3). Catalysed by adenylate kinase: LROSL1_0819.
* IMP <=> 1-(5'-Phosphoribosyl)-5-formamido-4-imidazolecarboxamide. IMP + H2O <=> 1-(5'-Phosphoribosyl)-5-formamido-4-imidazolecarboxamide (R01127, EC 3.5.4.10). Catalysed by phosphoribosylaminoimidazolecarboxamide formyltransferase / IMP cyclohydrolase: LROSL1_0020.
* IMP <=> Xanthosine 5'-phosphate. IMP + NAD+ + H2O <=> Xanthosine 5'-phosphate + NADH + H+ (R01130, EC 1.1.1.205). Catalysed by IMP dehydrogenase: LROSL1_1055.
* Xanthosine 5'-phosphate <=> Xanthine. Xanthosine 5'-phosphate + Diphosphate <=> Xanthine + 5-Phospho-alpha-D-ribose 1-diphosphate (R02142, EC 2.4.2.22, 2.4.2.8). Catalysed by hypoxanthine phosphoribosyltransferase: LROSL1_0726, LROSL1_1067; xanthine phosphoribosyltransferase: LROSL1_2425.
* Xanthosine <=> Xanthine. Xanthosine + Orthophosphate <=> Xanthine + alpha-D-Ribose 1-phosphate (R02297, EC 2.4.2.1). Catalysed by purine-nucleoside phosphorylase: LROSL1_1640.
* (S)-Lactate <=> Pyruvate. (S)-Lactate + NAD+ <=> Pyruvate + NADH + H+ (R00703, EC 1.1.1.27). Catalysed by L-lactate dehydrogenase: LROSL1_0171, LROSL1_0718.
* Ethanol <=> Acetaldehyde. Ethanol + NADP+ <=> Acetaldehyde + NADPH + H+ (R00746, EC 1.1.1.2). Catalysed by alcohol dehydrogenase (NADP+): LROSL1_0509.
* Ethanol <=> Acetaldehyde. Ethanol + NAD+ <=> Acetaldehyde + NADH + H+ (R00754, EC 1.1.1.1). Catalysed by alcohol dehydrogenase: LROSL1_0248, LROSL1_0550; acetaldehyde dehydrogenase / alcohol dehydrogenase: LROSL1_2271; alcohol dehydrogenase, propanol-preferring: LROSL1_2287.
* Butanoyl-CoA <=> Crotonoyl-CoA. Butanoyl-CoA + NAD+ <=> Crotonoyl-CoA + NADH + H+ (R01171, EC 1.3.1.44). Catalysed by enoyl-[acyl-carrier protein] reductase / trans-2-enoyl-CoA reductase (NAD+): LROSL1_1630.
* alpha-D-Glucose <=> beta-D-Glucose (R01602, EC 5.1.3.3). Catalysed by aldose 1-epimerase: LROSL1_0061, LROSL1_0346, LROSL1_0585, LROSL1_1895.
* beta-D-Glucose <=> beta-D-Glucose 6-phosphate. ATP + beta-D-Glucose <=> ADP + beta-D-Glucose 6-phosphate (R01600, EC 2.7.1.2). Catalysed by glucokinase: LROSL1_1853.
* Apo-[acyl-carrier protein] <=> Acyl-carrier protein. CoA + Apo-[acyl-carrier protein] <=> Adenosine 3',5'-bisphosphate + Acyl-carrier protein (R01625, EC 2.7.8.7). Catalysed by holo-[acyl-carrier protein] synthase: LROSL1_0712.
* alpha-D-Glucose <=> alpha-D-Glucose 6-phosphate. ATP + alpha-D-Glucose <=> ADP + alpha-D-Glucose 6-phosphate (R01786, EC 2.7.1.2). Catalysed by glucokinase: LROSL1_1853.
* Prunasin <=> Mandelonitrile. Prunasin + H2O <=> Mandelonitrile + D-Glucose (R02558, EC 3.2.1.21). Catalysed by beta-glucosidase: LROSL1_1272.
* N6-Acetyl-LL-2,6-diaminoheptanedioate <=> LL-2,6-Diaminoheptanedioate. N6-Acetyl-LL-2,6-diaminoheptanedioate + H2O <=> Acetate + LL-2,6-Diaminoheptanedioate (R02733, EC 3.5.1.47). Catalysed by N-acetyldiaminopimelate deacetylase: LROSL1_2371.
* (R,R)-Butane-2,3-diol <=> (R)-Acetoin. (R,R)-Butane-2,3-diol + NAD+ <=> (R)-Acetoin + NADH + H+ (R02946, EC 1.1.1.4). Catalysed by meso-butanediol dehydrogenase / (S,S)-butanediol dehydrogenase / diacetyl reductase: LROSL1_1889.
* Prunasin <=> Amygdalin. Prunasin + D-Glucose <=> Amygdalin + H2O (R02985, EC 3.2.1.21). Catalysed by beta-glucosidase: LROSL1_1272.
* (S)-3-Hydroxybutanoyl-CoA <=> Crotonoyl-CoA. (S)-3-Hydroxybutanoyl-CoA <=> Crotonoyl-CoA + H2O (R03026, EC 4.2.1.150). Catalysed by short-chain-enoyl-CoA hydratase: LROSL1_1632.
* (S,S)-Butane-2,3-diol <=> (S)-Acetoin. (S,S)-Butane-2,3-diol + NAD+ <=> (S)-Acetoin + NADH + H+ (R03707, EC 1.1.1.76). Catalysed by meso-butanediol dehydrogenase / (S,S)-butanediol dehydrogenase / diacetyl reductase: LROSL1_1889.
* Aminoimidazole ribotide <=> 5-Carboxyamino-1-(5-phospho-D-ribosyl)imidazole. ATP + Aminoimidazole ribotide + HCO3- <=> ADP + Orthophosphate + 5-Carboxyamino-1-(5-phospho-D-ribosyl)imidazole (R07404, EC 6.3.4.18). Catalysed by 5-(carboxyamino)imidazole ribonucleotide synthase: LROSL1_0852.
* 1-(5'-Phosphoribosyl)-5-amino-4-(N-succinocarboxamide)-imidazole <=> 1-(5'-Phosphoribosyl)-5-amino-4-imidazolecarboxamide. 1-(5'-Phosphoribosyl)-5-amino-4-(N-succinocarboxamide)-imidazole <=> Fumarate + 1-(5'-Phosphoribosyl)-5-amino-4-imidazolecarboxamide (R04559, EC 4.3.2.2). Catalysed by adenylosuccinate lyase: LROSL1_2421.
* 1-(5'-Phosphoribosyl)-5-amino-4-imidazolecarboxamide <=> 1-(5'-Phosphoribosyl)-5-formamido-4-imidazolecarboxamide. 10-Formyltetrahydrofolate + 1-(5'-Phosphoribosyl)-5-amino-4-imidazolecarboxamide <=> Tetrahydrofolate + 1-(5'-Phosphoribosyl)-5-formamido-4-imidazolecarboxamide (R04560, EC 2.1.2.3). Catalysed by phosphoribosylaminoimidazolecarboxamide formyltransferase / IMP cyclohydrolase: LROSL1_0020.
* N6-Acetyl-LL-2,6-diaminoheptanedioate <=> N-Acetyl-L-2-amino-6-oxopimelate. N6-Acetyl-LL-2,6-diaminoheptanedioate + 2-Oxoglutarate <=> N-Acetyl-L-2-amino-6-oxopimelate + L-Glutamate (R04467, EC 2.6.1.-). Catalysed by aminotransferase: LROSL1_2368, LROSL1_2527.
* 2-Octaprenyl-6-methoxy-1,4-benzoquinone <=> 2-Octaprenyl-3-methyl-6-methoxy-1,4-benzoquinone. 2-Octaprenyl-6-methoxy-1,4-benzoquinone + S-Adenosyl-L-methionine <=> 2-Octaprenyl-3-methyl-6-methoxy-1,4-benzoquinone + S-Adenosyl-L-homocysteine (R04990). Catalysed by demethylmenaquinone methyltransferase / 2-methoxy-6-polyprenyl-1,4-benzoquinol methylase: LROSL1_0398.
* meso-2,3-Butanediol <=> (R)-Acetoin. meso-2,3-Butanediol + NAD+ <=> (R)-Acetoin + NADH + H+ (R10505, EC 1.1.1.-). Catalysed by meso-butanediol dehydrogenase / (S,S)-butanediol dehydrogenase / diacetyl reductase: LROSL1_1889.
* UDP-glucose <=> D-Glucose 1-phosphate. UTP + D-Glucose 1-phosphate <=> Diphosphate + UDP-glucose (R00289, EC 2.7.7.9). Catalysed by UTP--glucose-1-phosphate uridylyltransferase: LROSL1_1947.
* D-Fructose <=> D-Fructose 6-phosphate. ATP + D-Fructose <=> ADP + D-Fructose 6-phosphate (R00760, EC 2.7.1.4). Catalysed by fructokinase: LROSL1_1837.
* Sucrose <=> D-Fructose. Sucrose + H2O <=> D-Fructose + D-Glucose (R00801, EC 3.2.1.20). Catalysed by alpha-glucosidase: LROSL1_2500.
* Enzyme N6-(dihydrolipoyl)lysine + NAD+ <=> Enzyme N6-(lipoyl)lysine + NADH + H+ (R07618, EC 1.8.1.4). Catalysed by dihydrolipoyl dehydrogenase: LROSL1_1453.

Other genes on the map
* LROSL1_1145: Phosphate [K03621; EC 2.3.1.274]

Name of this pathway: Biosynthesis of secondary metabolites - Furfurilactobacillus rossiae
KEGG pathway lros01110
Class: Pathway map

Modules complete in this genome
* Cysteine biosynthesis, serine => cysteine (M00021)
* Riboflavin biosynthesis, plants and bacteria, GTP => riboflavin/FMN/FAD (M00125)
* C10-C20 isoprenoid biosynthesis, bacteria (M00364)

Related pathways
* Glycolysis / Gluconeogenesis; Citrate cycle (TCA cycle); Pentose phosphate pathway; Ascorbate and aldarate metabolism; Ubiquinone and other terpenoid-quinone biosynthesis; Arginine biosynthesis; Purine metabolism; Alanine, aspartate and glutamate metabolism; Glycine, serine and threonine metabolism; Monobactam biosynthesis; Cysteine and methionine metabolism; Valine, leucine and isoleucine degradation; Valine, leucine and isoleucine biosynthesis; Lysine biosynthesis; Tryptophan metabolism; Phenylalanine, tyrosine and tryptophan biosynthesis; Cyanoamino acid metabolism; Starch and sucrose metabolism; Streptomycin biosynthesis; Glycerophospholipid metabolism; Glyoxylate and dicarboxylate metabolism; Butanoate metabolism; Riboflavin metabolism; Pantothenate and CoA biosynthesis; Porphyrin metabolism; Terpenoid backbone biosynthesis; Biosynthesis of various plant secondary metabolites
